One subsystem of Gut microbiome atlas model msp_1156, a genome-scale metabolic model of Solobacterium moorei (metagenomic species pangenome msp_1156): 3 reactions.
The model file names no subsystems; reactions are grouped by the subsystem or pathway that their identifiers have in BiGG, VMH, KEGG or MetaCyc, so a group may be only a fragment of its pathway.

reaction | equation | compartment | EC | gene rule | PMID
Acetyl-CoA:orthophosphate acetyltransferase | Phosphate + Acetyl-CoA + H+ <-> CoA + Acetylphosphate | cytosol | 2.3.1.8 | - | -
ATP:acetate phosphotransferase | ADP + Acetylphosphate -> ATP + Acetate + H+ | cytosol | 2.7.2.1, 2.7.2.15 | - | -
rxn01758 | H2O + NAD + 3-Sulfinoalanine -> NADH + H+ + L-Cysteate | cytosol | - | - | -

Subsystem: Taurine and hypotaurine metabolism